Organism: Mus musculus
Category: Metabolic

Summary
A triglyceride (TG, triacylglycerol, TAG, or triacylglyceride) is an ester derived from glycerol and three fatty acids. Triglycerides are the main constituents of body fat in humans and other animals, as well as vegetable fat. They are also present in the blood to enable the bidirectional transference of adipose fat and blood glucose from the liver, and are a major component of human skin oils (Wikipedia). De novo biosynthesis of triglycerides is also known as the phosphatidic acid pathway, and it is mainly associated with the liver and adipose tissue. All membrane-localized enzymes are coloured dark green in the image. First, dihydroxyacetone phosphate (or glycerone phosphate) from glycolysis is used by the cytosolic enzyme glycerol-3-phosphate dehydrogenase [NAD(+)] to synthesize sn-glycerol 3-phosphate. Second, the mitochondrial outer membrane enzyme glycerol-3-phosphate acyltransferase esterifies an acyl-group to the sn-1 position of sn-glycerol 3-phosphate to form 1-acyl-sn-glycerol 3-phosphate (lysophosphatidic acid or LPA). The next three steps are localized to the endoplasmic reticulum membrane. The enzyme 1-acyl-sn-glycerol-3-phosphate acyltransferase converts LPA into phosphatidic acid (1,2-diacyl-sn-glycerol 3-phosphate) by esterifying an acyl-group to the sn-2 position of the glycerol backbone. Next, magnesium-dependent phosphatidate phosphatase catalyzes the conversion of phosphatidic acid into diacylglycerol. Last, the enzyme diacylglycerol O-acyltransferase synthesizes triacylglycerol from diacylglycerol and a fatty acyl-CoA.

Steps
1. NADH + Dihydroxyacetone phosphate + Hydrogen Ion => NAD + Glycerol 3-phosphate; catalysed by Glycerol-3-phosphate dehydrogenase [NAD(+)], cytoplasmic (Gpd1)
2. Decanoyl-CoA + Glycerol 3-phosphate => Coenzyme A + LPA(10:0/0:0); catalysed by Glycerol-3-phosphate acyltransferase 1, mitochondrial (Gpam)
3. Transport: LPA(10:0/0:0) [Mitochondrial Outer Membrane] => LPA(10:0/0:0) [Endoplasmic Reticulum Membrane]
4. LPA(10:0/0:0) + Isotridecanoyl-CoA => Coenzyme A + PA(10:0/i-13:0); catalysed by 1-acyl-sn-glycerol-3-phosphate acyltransferase beta (Agpat2)
5. Water + PA(10:0/i-13:0) => DG(10:0/i-13:0/0:0) + Phosphate; catalysed by Phosphatidate phosphatase LPIN1 (Lpin1)
6. DG(10:0/i-13:0/0:0) + Isoheneicosanoyl-CoA => Coenzyme A + TG(10:0/i-13:0/i-21:0); catalysed by Diacylglycerol O-acyltransferase 1 (Dgat1)

Linked pathways
Glycolysis via Dihydroxyacetone phosphate

Proteins
Diacylglycerol O-acyltransferase 1 (Dgat1, Q9Z2A7); Glycerol-3-phosphate acyltransferase 1, mitochondrial (Gpam, Q61586); Phosphatidate phosphatase LPIN1 (Lpin1, Q91ZP3); 1-acyl-sn-glycerol-3-phosphate acyltransferase beta (Agpat2, Q8K3K7); Glycerol-3-phosphate dehydrogenase [NAD(+)], cytoplasmic (Gpd1, P13707)

Metabolites
Coenzyme A; DG(10:0/i-13:0/0:0); Decanoyl-CoA; Dihydroxyacetone phosphate; Glycerol 3-phosphate; Hydrogen Ion; Isoheneicosanoyl-CoA; Isotridecanoyl-CoA; LPA(10:0/0:0); NAD; NADH; PA(10:0/i-13:0); Phosphate; TG(10:0/i-13:0/i-21:0); Water

Pathway: De Novo Triacylglycerol Biosynthesis TG(10:0/i-13:0/i-21:0) (SMP0101552, PW102592)